Flavonoid, isoflavonoid, and polyphenol metabolism in Escherichia coli B171
Subsystem of AGORA2 Escherichia coli B171, a genome-scale metabolic model of Escherichia coli B171, version 2.01. It holds 25 reactions and 22 genes.

1. S-Adenosyl-L-methionine:zymosterol C-methyltransferase
   S-Adenosyl-L-methionine + zymosterol <-> S-Adenosyl-L-homocysteine + Fecosterol + H+  (cytosol)
   Genes: WP_000816232.1 or ECB171_RS04380

2. S-Adenosyl-L-methionine: Cycloartenol Methyltransferase
   S-Adenosyl-L-methionine + Cycloartenol <-> 24-Methylenecycloartanol + S-Adenosyl-L-homocysteine + H+  (cytosol)
   Genes: ECB171_RS04380 or WP_000816232.1

3. S-Adenosyl-L-methionine:cytochrome-c-L-lysine N6-methyltransferase
   Protein N6,N6-dimethyl-L-lysine + S-Adenosyl-L-methionine <-> Protein N6,N6,N6-trimethyl-L-lysine + S-Adenosyl-L-homocysteine  (cytosol)
   Genes: ECB171_RS08610

4. S-Adenosyl-L-methionine:calmodulin-L-lysine N6-methyltransferase
   S-Adenosyl-L-methionine + Calmodulin L-lysine <-> S-Adenosyl-L-homocysteine + Calmodulin N6-methyl-L-lysine + H+  (cytosol)
   Genes: ECB171_RS08610

5. S-adenosyl-L-methionine:16-methoxy-2,3-dihydro-3-hydroxytabersonine N-methyltransferase
   16-Methoxy-2,3-dihydro-3-hydroxytabersonine + S-Adenosyl-L-methionine <-> S-Adenosyl-L-homocysteine + Deacetoxyvindoline + H+  (cytosol)
   Genes: WP_000805455.1 or ECB171_RS14500

6. S-Adenosyl-L-methionine:5,7,4-trihydroxyflavone 4-O-methyltransferase
   S-Adenosyl-L-methionine + Apigenin <-> Acacetin + S-Adenosyl-L-homocysteine + H+  (cytosol)
   Genes: ECB171_RS02710 or WP_000098911.1

7. hydroxycinnamoyl-CoA:anthocyanidin 3,5-diglucoside 5-O-glucoside-6-O-hydroxycinnamoyltransferase
   Caffeoyl-CoA + Pelargonidin 3,5-di-beta-D-glucoside <-> CoA + H+ + Pelargonidin 3-glucoside 5-caffeoylglucoside  (cytosol)
   Genes: ECB171_RS13425

8. hydroxycinnamoyl-CoA:anthocyanidin 3,5-diglucoside 5-O-glucoside-6-O-hydroxycinnamoyltransferase
   Caffeoyl-CoA + Delphinidin 3,5-diglucoside <-> CoA + Delphinidin 3-glucoside 5-caffoyl-glucoside + H+  (cytosol)
   Genes: ECB171_RS13425

9. hydroxycinnamoyl-CoA:anthocyanidin 3,5-diglucoside 5-O-glucoside-6-O-hydroxycinnamoyltransferase
   4-coumaroyl-CoA(4-) + Pelargonidin 3,5-di-beta-D-glucoside <-> Pelargonidin 3-O-beta-D-glucoside 5-O-(6-coumaroyl-beta-D-glucoside) + CoA  (cytosol)
   Genes: ECB171_RS13425

10. hydroxycinnamoyl-CoA:anthocyanidin 3,5-diglucoside 5-O-glucoside-6-O-hydroxycinnamoyltransferase
   4-coumaroyl-CoA(4-) + Delphinidin 3,5-diglucoside <-> Delphinidin 3-O-beta-D-glucoside 5-O-(6-coumaroyl-beta-D-glucoside) + CoA  (cytosol)
   Genes: ECB171_RS13425

11. hydroxycinnamoyl-CoA:anthocyanidin 3,5-diglucoside 5-O-glucoside-6-O-hydroxycinnamoyltransferase
   Caffeoyl-CoA + Cyanin <-> Cyanidin 3-glucoside 5-caffeoylglucoside + CoA + H+  (cytosol)
   Genes: ECB171_RS13425

12. hydroxycinnamoyl-CoA:anthocyanidin 3,5-diglucoside 5-O-glucoside-6-O-hydroxycinnamoyltransferase
   4-coumaroyl-CoA(4-) + Cyanin <-> Cyanidin 3-O-beta-D-glucoside 5-O-(6-coumaroyl-beta-D-glucoside) + CoA  (cytosol)
   Genes: ECB171_RS13425

13. Kievitone-hydrate hydro-lyase
   Kievitone hydrate <-> H2O + Kievitone  (cytosol)
   Genes: ECB171_RS01110

14. 4-Methylumbelliferyl-acetate acylhydrolase
   4-Methylumbelliferyl acetate + H2O <-> Acetate + H+ + Hymecromone  (cytosol)
   Genes: WP_000801832.1 or ECB171_RS18565

15. Malonyl-CoA:anthranilate N-malonyltransferase
   anthranilate + Malonyl-CoA <-> CoA + N-Malonylanthranilate  (cytosol)
   Genes: ECB171_RS14660 or WP_001186650.1

16. (R)-mandelate:NAD+ 2-oxidoreductase
   NAD+ + (R)-Mandelate <-> Benzoylformate + H+ + NADH  (cytosol)
   Genes: WP_000799956.1 or ECB171_RS07545 or WP_001289165.1

17. quercetin:oxygen 2,3-oxidoreductase (decyclizing)
   O2 + Quercetin <-> 2-Protocatechoylphloroglucinolcarboxylate + carbon monoxide  (cytosol)
   Genes: WP_000639811.1

18. (R)-(+)-Citronellal:NAD+ Oxidoreductase
   H2O + NAD+ + (R)-(+)-Citronellal <-> Citronellate + 2 H+ + NADH  (cytosol)
   Genes: WP_000799956.1 or ECB171_RS07545 or WP_001289165.1

19. (S)-(-)-Citronellal:NAD+ Oxidoreductase
   H2O + NAD+ + (S)-3,7-Dimethyloct-6-enal <-> Citronellate + 2 H+ + NADH  (cytosol)
   Genes: ECB171_RS07545 or WP_001289165.1 or WP_000799956.1

20. (S)-Tetrahydroberberine:oxigen oxidoreductase
   H+ + 2 O2 + (S)-Tetrahydroberberine -> Berberine + 2 Hydrogen peroxide  (cytosol)
   Genes: WP_001295352.1

21. (S)-Tetrahydrocolumbamine:oxigen oxidoreductase
   H+ + Isocorypalmine + 2 O2 -> Columbamine + 2 Hydrogen peroxide  (cytosol)
   Genes: WP_001295352.1

22. thiomorpholine-3-carboxylate:NADP+ 5,6-oxidoreductase
   NADP+ + Thiomorpholine 3-carboxylate <-> 3,4-Dehydrothiomorpholine-3-carboxylate + H+ + NADPH  (cytosol)
   Genes: ECB171_RS14900 or WP_001028095.1

23. thiomorpholine-3-carboxylate:NAD+ 5,6-oxidoreductase
   NAD+ + Thiomorpholine 3-carboxylate <-> 3,4-Dehydrothiomorpholine-3-carboxylate + H+ + NADH  (cytosol)
   Genes: ECB171_RS14900 or WP_001028095.1

24. violaxanthin-neoxanthin isomerase (epoxide-opening)
   Violaxanthin <-> Neoxanthin  (cytosol)
   Genes: ECB171_RS19495 or ECB171_RS22695

25. violaxanthin-neoxanthin isomerase (epoxide-opening)
   9-cis-Neoxanthin <-> 9-cis-Violaxanthin  (cytosol)
   Genes: ECB171_RS19495 or ECB171_RS22695